Pathway: Metabolic pathways - Drosophila miranda (part 6 of 10)
KEGG pathway dmn01100
Organism: Drosophila miranda (Eukaryotes > Animals > Insects > Diptera)
Genes are placed on KEGG's reference pathway by orthology. The organism may not use every step.

## Further reactions
* D-Mannose 6-phosphate <=> 3-Deoxy-D-glycero-D-galacto-non-2-ulopyranosonate 9-phosphate. Phosphoenolpyruvate + D-Mannose 6-phosphate + H2O <=> 3-Deoxy-D-glycero-D-galacto-non-2-ulopyranosonate 9-phosphate + Orthophosphate (R11439, EC 2.5.1.132). Catalysed by sialic acid synthase: NANS.
* 3-Deoxy-D-glycero-D-galacto-non-2-ulopyranosonate <=> CMP-3-deoxy-D-glycero-D-galacto-non-2-ulopyranosonate. CTP + 3-Deoxy-D-glycero-D-galacto-non-2-ulopyranosonate <=> Diphosphate + CMP-3-deoxy-D-glycero-D-galacto-non-2-ulopyranosonate (R11441, EC 2.7.7.92). Catalysed by N-acylneuraminate/3-deoxy-D-glycero-D-galacto-nononate cytidylyltransferase: Csas.
* UDP-glucuronate <=> UDP-D-xylose. UDP-glucuronate <=> UDP-D-xylose + CO2 (R01384, EC 4.1.1.35). Catalysed by UDP-glucuronate decarboxylase: Uxs (108165492).
* myo-Inositol <=> D-Glucuronate. myo-Inositol + Oxygen <=> D-Glucuronate + H2O (R01184, EC 1.13.99.1). Catalysed by inositol oxygenase: 108151125.
* N-Acetyl-D-glucosamine <=> N-Acetyl-D-glucosamine 6-phosphate. ATP + N-Acetyl-D-glucosamine <=> ADP + N-Acetyl-D-glucosamine 6-phosphate (R01201, EC 2.7.1.59). Catalysed by N-acetylglucosamine kinase: 108155739.
* N-Acylsphingosine <=> Glucosylceramide. UDP-glucose + N-Acylsphingosine <=> UDP + Glucosylceramide (R01497, EC 2.4.1.80). Catalysed by ceramide glucosyltransferase: GlcT (108160483), 117192533, 117192534, 117193519.
* Betaine aldehyde <=> Betaine. Betaine aldehyde + NAD+ + H2O <=> Betaine + NADH + 2 H+ (R02565, EC 1.2.1.8). Catalysed by aldehyde dehydrogenase family 7 member A1: Aldh7A1.
* Betaine aldehyde <=> Betaine. Betaine aldehyde + NADP+ + H2O <=> Betaine + NADPH + 2 H+ (R02566, EC 1.2.1.8). Catalysed by aldehyde dehydrogenase family 7 member A1: Aldh7A1.
* Lactosylceramide <=> Globotriaosylceramide. UDP-D-galactose + Lactosylceramide <=> UDP + Globotriaosylceramide (R05960, EC 2.4.1.228). Catalysed by lactosylceramide 4-alpha-galactosyltransferase: 108161990, 108161991, 108161994.
* Lc3Cer <=> Lc4Cer. UDP-D-galactose + Lc3Cer <=> UDP + Lc4Cer (R06006, EC 2.4.1.86). Catalysed by beta-1,3-galactosyltransferase 1: 108162575.
* Hexadecanoic acid <=> Palmitoyl-CoA. ATP + Hexadecanoic acid + CoA <=> AMP + Palmitoyl-CoA + Diphosphate (R01280, EC 6.2.1.3). Catalysed by long-chain-fatty-acid---CoA ligase: 108151416, 108159985, 117192471; long-chain-fatty-acid---CoA ligase: 108162214, bgm (108162215).
* Ubiquinone + NADH + H+ => Ubiquinol + NAD+. Ubiquinone + NADH + H+ + 4 H+ <=> Ubiquinol + NAD+ + 4 H+ (R11945, EC 7.1.1.2). Catalysed by NADH-ubiquinone oxidoreductase chain 2: 117194308, 117194314; NADH-ubiquinone oxidoreductase chain 5: 117191838; NADH-ubiquinone oxidoreductase chain 6: 117194307; NADH dehydrogenase (ubiquinone) Fe-S protein 1: ND-75 (108151485); NADH dehydrogenase (ubiquinone) Fe-S protein 2: ND-49L (108155047), ND-49 (108164464); NADH dehydrogenase (ubiquinone) Fe-S protein 3: ND-30 (108151507); NADH dehydrogenase (ubiquinone) Fe-S protein 7: ND-20L (108154409), ND-20 (117186193); NADH dehydrogenase (ubiquinone) Fe-S protein 8: ND-23 (108155848), 117187244; NADH dehydrogenase (ubiquinone) flavoprotein 1: ND-51L2 (108158476), 108159625, ND-51 (108163771), 117187819, 117191076; NADH dehydrogenase (ubiquinone) flavoprotein 2: ND-24L (108150799), ND-24 (108164388).
* Ubiquinone + Succinate <=> Ubiquinol + Fumarate (R13223, EC 1.3.5.1). Catalysed by succinate dehydrogenase (ubiquinone) flavoprotein subunit: SdhAL, 108158599, SdhA; succinate dehydrogenase (ubiquinone) iron-sulfur subunit: 108160429, SdhBL, 117188095.
* D-Ribose 5-phosphate <=> 5-Phospho-alpha-D-ribose 1-diphosphate. ATP + D-Ribose 5-phosphate <=> AMP + 5-Phospho-alpha-D-ribose 1-diphosphate (R01049, EC 2.7.6.1). Catalysed by ribose-phosphate pyrophosphokinase: Prps (108152532), 108161441.
* (Glc)3 (GlcNAc)2 (Man)9 (PP-Dol)1 + Protein asparagine <=> Dolichyl diphosphate + (Glc)3 (GlcNAc)2 (Man)9 (Asn)1. Protein asparagine + G00008 <=> Dolichyl diphosphate + G00009 (R05976, EC 2.4.99.18). Catalysed by dolichyl-diphosphooligosaccharide---protein glycosyltransferase subunit 4: 108159281; dolichyl-diphosphooligosaccharide---protein glycosyltransferase: Stt3B (108156712), Stt3A (108162479); dolichyl-diphosphooligosaccharide---protein glycosyltransferase subunit 1 (ribophorin I): 108161609; dolichyl-diphosphooligosaccharide---protein glycosyltransferase subunit 2 (ribophorin II): 108159575, 117193557; dolichyl-diphosphooligosaccharide---protein glycosyltransferase subunit DAD1/OST2: Dad1 (108162199); dolichyl-diphosphooligosaccharide---protein glycosyltransferase subunit DDOST/WBP1: Ost48 (108157718).
* ADP + Orthophosphate <=> ATP + H2O. ATP + H2O <=> ADP + Orthophosphate (R00086, EC 3.6.1.15). Catalysed by nucleoside-triphosphatase: 108153112.
* Malonyl-[acyl-carrier protein] + Hexadecanoyl-[acp] <=> 3-Oxostearoyl-[acp]. Hexadecanoyl-[acp] + Malonyl-[acyl-carrier protein] <=> 3-Oxostearoyl-[acp] + Acyl-carrier protein + CO2 (R07762, EC 2.3.1.179, 2.3.1.199). Catalysed by 3-oxoacyl-[acyl-carrier-protein] synthase II: 108155480; elongation of very long chain fatty acids protein 6: Baldspot (108152915).
* Tetradecanoyl-[acp] <=> Tetradecanoic acid. Tetradecanoyl-[acp] + H2O <=> Acyl-carrier protein + Tetradecanoic acid (R08159, EC 3.1.2.14). Catalysed by fatty acid synthase, animal type: FASN3, FASN2, FASN1.
* Hexadecanoyl-[acp] <=> Hexadecanoic acid. Hexadecanoyl-[acp] + H2O <=> Acyl-carrier protein + Hexadecanoic acid (R01706, EC 2.3.1.85). Catalysed by fatty acid synthase, animal type: FASN3, FASN2, FASN1.
* Hexadecanoic acid <=> Palmitoyl-CoA. Palmitoyl-CoA + H2O <=> CoA + Hexadecanoic acid (R01274, EC 3.1.2.22). Catalysed by palmitoyl-protein thioesterase: Ppt1 (108162959), Ppt2 (108163970).
* Palmitoyl-CoA + Retinol <=> CoA + Retinyl palmitate (R02367, EC 2.3.1.76). Catalysed by diacylglycerol O-acyltransferase 1: mdy.
* Retinol <=> Retinal. Retinol + NAD+ <=> Retinal + NADH + H+ (R02124, EC 1.1.1.1, 1.1.1.105). Catalysed by alcohol dehydrogenase: 108153719, 108162731; S-(hydroxymethyl)glutathione dehydrogenase / alcohol dehydrogenase: Fdh (108155608); all-trans-retinol dehydrogenase (NAD+): 108162810, 108163769, 108163986, Ldsdh1 (108164851).
* Links Retinol and Retinyl ester. Acyl-CoA + Retinol <=> CoA + Retinyl ester (R02366, EC 2.3.1.76). Catalysed by diacylglycerol O-acyltransferase 1: mdy.
* 11-cis-Retinol <=> 11-cis-Retinyl palmitate. Palmitoyl-CoA + 11-cis-Retinol <=> CoA + 11-cis-Retinyl palmitate (R08381, EC 2.3.1.76). Catalysed by diacylglycerol O-acyltransferase 1: mdy.
* Retinol <=> Retinal. Retinol + NADP+ <=> Retinal + NADPH + H+ (R08379, EC 1.1.1.300). Catalysed by dehydrogenase/reductase SDR family member 4: Dhrs4 (108151065); retinol dehydrogenase 12: 108158120, 117185844; retinol dehydrogenase 13: 117191065.
* CoA <=> Acyl-carrier protein. CoA + Apo-[acyl-carrier protein] <=> Adenosine 3',5'-bisphosphate + Acyl-carrier protein (R01625, EC 2.7.8.-). Catalysed by 4'-phosphopantetheinyl transferase: 108151124.
* Malonyl-CoA <=> Very-long-chain 3-oxoacyl-CoA. Very-long-chain acyl-CoA + Malonyl-CoA <=> Very-long-chain 3-oxoacyl-CoA + CO2 + CoA (R10825, EC 2.3.1.199). Catalysed by elongation of very long chain fatty acids protein 6: Baldspot; elongation of very long chain fatty acids protein 4: 108154307, 108165290; elongation of very long chain fatty acids protein 7: 108154354, 108155517, 108156264, sit (108157235), Elovl7 (108157463).
* Acetoacetyl-CoA <=> Acetoacetate. Succinyl-CoA + Acetoacetate <=> Succinate + Acetoacetyl-CoA (R00410, EC 2.8.3.5). Catalysed by 3-oxoacid CoA-transferase: SCOT (108151741).
* Cholesterol <=> 7-Dehydrocholesterol. Cholesterol + Oxygen + NADH + H+ <=> 7-Dehydrocholesterol + NAD+ + 2 H2O (R11007, EC 1.14.19.21). Catalysed by cholesterol 7-desaturase: nvd (108153908).
* Cholesterol <=> 7-Dehydrocholesterol. Cholesterol + Oxygen + NADPH + H+ <=> 7-Dehydrocholesterol + NADP+ + 2 H2O (R11008, EC 1.14.19.21). Catalysed by cholesterol 7-desaturase: nvd.
* Carnosine <=> beta-Alanyl-N(pi)-methyl-L-histidine. S-Adenosyl-L-methionine + Carnosine <=> S-Adenosyl-L-homocysteine + beta-Alanyl-N(pi)-methyl-L-histidine (R02144, EC 2.1.1.22). Catalysed by carnosine N-methyltransferase: 108164589.
* beta-Alanine <=> Carnosine. Carnosine + H2O <=> beta-Alanine + L-Histidine (R01166, EC 3.4.13.18). Catalysed by cytosolic nonspecific dipeptidase: Cndp2 (108160511), 108164327, 117191695.
* 3-Oxopropanoate <=> beta-Alanine. beta-Alanine + 2-Oxoglutarate <=> 3-Oxopropanoate + L-Glutamate (R00908, EC 2.6.1.19). Catalysed by 4-aminobutyrate aminotransferase / (S)-3-amino-2-methylpropionate transaminase: Gabat.
* Methylmalonate <=> (R)-Methylmalonyl-CoA. Methylmalonate + CoA + ATP <=> (R)-Methylmalonyl-CoA + AMP + Diphosphate (R03383, EC 6.2.1.-). Catalysed by malonyl-CoA/methylmalonyl-CoA synthetase: 108163390, 108163922, Acsf3 (108164940).
* Propanoyl-CoA <=> 2-Methylacetoacetyl-CoA. Propanoyl-CoA + Acetyl-CoA <=> CoA + 2-Methylacetoacetyl-CoA (R00927, EC 2.3.1.16). Catalysed by acetyl-CoA acyltransferase 2: yip2; acetyl-CoA acyltransferase: 108160578, 117188168.
* Propanoyl-CoA <=> Enzyme N6-(S-propyldihydrolipoyl)lysine. Propanoyl-CoA + Enzyme N6-(dihydrolipoyl)lysine <=> CoA + Enzyme N6-(S-propyldihydrolipoyl)lysine (R10998, EC 2.3.1.168). Catalysed by 2-oxoisovalerate dehydrogenase E2 component (dihydrolipoyl transacylase): Dbct, 117186630.
* L-Glutamate <=> L-Glutamine. L-Glutamine + H2O <=> L-Glutamate + Ammonia (R00256, EC 3.5.1.2, 6.3.5.5). Catalysed by glutaminase: 108159167; carbamoyl-phosphate synthase / aspartate carbamoyltransferase / dihydroorotase: rudimentary.
* 2-Oxoglutaramate <=> 2-Oxoglutarate. 2-Oxoglutaramate + H2O <=> 2-Oxoglutarate + Ammonia (R00269, EC 3.5.1.3). Catalysed by omega-amidase: 108154366, 108155775.
* 2-Oxoglutarate <=> L-Glutamate. 2 L-Glutamate + NAD+ <=> L-Glutamine + 2-Oxoglutarate + NADH + H+ (R00093, EC 1.4.1.14). Catalysed by glutamate synthase (NADH): 108152363.
* L-Glutamate <=> (S)-1-Pyrroline-5-carboxylate. (S)-1-Pyrroline-5-carboxylate + NAD+ + 2 H2O <=> L-Glutamate + NADH + H+ (R00707, EC 1.2.1.88). Catalysed by 1-pyrroline-5-carboxylate dehydrogenase: P5CDh1.
* 2-Oxoglutarate <=> L-Glutamate. L-Glutamate + NAD+ + H2O <=> 2-Oxoglutarate + Ammonia + NADH + H+ (R00243, EC 1.4.1.3). Catalysed by glutamate dehydrogenase (NAD(P)+): 108153767, bb8, Gdh.
* Glycine + 2-Oxoglutarate <=> Glyoxylate + L-Glutamate. Glycine + H2O + Oxygen <=> Glyoxylate + Ammonia + Hydrogen peroxide (R00366, EC 1.4.3.3). Catalysed by D-amino-acid oxidase: Daao2 (108164204).
* Glyoxylate <=> Glycolate. Glycolate + NADP+ <=> Glyoxylate + NADPH + H+ (R00465, EC 1.1.1.79). Catalysed by glyoxylate/hydroxypyruvate reductase: 108155872, 108163763, 108163764.
* (4R)-4-Hydroxy-2-oxoglutarate <=> L-erythro-4-Hydroxyglutamate. L-erythro-4-Hydroxyglutamate + 2-Oxoglutarate <=> (4R)-4-Hydroxy-2-oxoglutarate + L-Glutamate (R05052, EC 2.6.1.1). Catalysed by aspartate aminotransferase, cytoplasmic: 108158797, 108162238; aspartate aminotransferase, mitochondrial: Got2.
* L-erythro-4-Hydroxyglutamate <=> L-1-Pyrroline-3-hydroxy-5-carboxylate. L-1-Pyrroline-3-hydroxy-5-carboxylate + NAD+ + 2 H2O <=> L-erythro-4-Hydroxyglutamate + NADH + H+ (R04444, EC 1.2.1.88). Catalysed by 1-pyrroline-5-carboxylate dehydrogenase: P5CDh1.
* L-erythro-4-Hydroxyglutamate <=> L-1-Pyrroline-3-hydroxy-5-carboxylate. L-1-Pyrroline-3-hydroxy-5-carboxylate + NADP+ + 2 H2O <=> L-erythro-4-Hydroxyglutamate + NADPH + H+ (R04445, EC 1.2.1.88). Catalysed by 1-pyrroline-5-carboxylate dehydrogenase: P5CDh1.
* L-erythro-4-Hydroxyglutamate <=> L-4-Hydroxyglutamate semialdehyde. L-erythro-4-Hydroxyglutamate + NADH + H+ <=> L-4-Hydroxyglutamate semialdehyde + NAD+ + H2O (R05051, EC 1.2.1.88). Catalysed by 1-pyrroline-5-carboxylate dehydrogenase: P5CDh1.
* L-Serine + Glyoxylate <=> Glycine + Hydroxypyruvate. L-Serine + Pyruvate <=> Hydroxypyruvate + L-Alanine (R00585, EC 2.6.1.51). Catalysed by alanine-glyoxylate transaminase / serine-glyoxylate transaminase / serine-pyruvate transaminase: Agxt.
* Pyridoxine <=> Pyridoxine phosphate. ATP + Pyridoxine <=> ADP + Pyridoxine phosphate (R01909, EC 2.7.1.35). Catalysed by pyridoxine kinase: 108152285.
* Pyridoxine <=> Pyridoxine phosphate. Pyridoxine + Orthophosphate <=> Pyridoxine phosphate + H2O (R01911, EC 3.1.3.74). Catalysed by pyridoxal phosphate phosphatase PHOSPHO2: 108152646, 108155292.
* Hydroxypyruvate <=> 2-Hydroxy-3-oxopropanoate (R01394, EC 5.3.1.22). Catalysed by hydroxypyruvate isomerase: Gip (108164681).
* Glycine <=> L-2-Amino-3-oxobutanoic acid. Acetyl-CoA + Glycine <=> CoA + L-2-Amino-3-oxobutanoic acid (R00371, EC 2.3.1.29). Catalysed by glycine C-acetyltransferase: Gcat (108151403).
* Glycine <=> L-Threonine. L-Threonine <=> Glycine + Acetaldehyde (R00751, EC 4.1.2.48). Catalysed by threonine aldolase: 108157641.
* L-Threonine <=> L-2-Amino-3-oxobutanoic acid. L-Threonine + NAD+ <=> L-2-Amino-3-oxobutanoic acid + NADH + H+ (R01465, EC 1.1.1.103). Catalysed by threonine 3-dehydrogenase: Tdh (108152049).
* D-Aspartate <=> Oxaloacetate. D-Aspartate + H2O + Oxygen <=> Oxaloacetate + Ammonia + Hydrogen peroxide (R00359, EC 1.4.3.1). Catalysed by D-aspartate oxidase: 108159619, 117187825.
* Acetate <=> Acetyl adenylate. ATP + Acetate <=> Diphosphate + Acetyl adenylate (R00316, EC 6.2.1.1). Catalysed by acetyl-CoA synthetase: AcCoAS.
* Acetyl adenylate <=> Acetyl-CoA. Acetyl adenylate + CoA <=> AMP + Acetyl-CoA (R00236, EC 6.2.1.1). Catalysed by acetyl-CoA synthetase: AcCoAS.
* Acetaldehyde <=> Acetate. Acetaldehyde + NAD+ + H2O <=> Acetate + NADH + H+ (R00710, EC 1.2.1.3). Catalysed by aldehyde dehydrogenase (NAD+): 108156052, 108163578, 108163579; aldehyde dehydrogenase family 7 member A1: Aldh7A1.
* Acetyl phosphate <=> Acetate. Acetyl phosphate + H2O <=> Acetate + Orthophosphate (R00317, EC 3.6.1.7). Catalysed by acylphosphatase: 108155285, 108155967, 108159470, 108161551, 108162266, 108162529, 108162637, 108164858, 117194176, 117194204.
* Pyruvate <=> Acetyl-CoA. Pyruvate + CoA + NAD+ <=> Acetyl-CoA + CO2 + NADH + H+ (R00209, EC 1.2.1.104). Catalysed by pyruvate dehydrogenase E1 component subunit alpha: 108160453, Pdha (108160461), 108163681; pyruvate dehydrogenase E1 component subunit beta: Pdhb (108155650); dihydrolipoyl dehydrogenase: 108151259; pyruvate dehydrogenase E2 component (dihydrolipoyllysine-residue acetyltransferase): muc (108163185).
* Pyruvate <=> (S)-Lactate. (S)-Lactate + NAD+ <=> Pyruvate + NADH + H+ (R00703, EC 1.1.1.27). Catalysed by L-lactate dehydrogenase: 108160953, 108165496, 117190133.
* Pyruvate <=> L-Cysteine. L-Cysteine + H2O <=> Hydrogen sulfide + Pyruvate + Ammonia (R00782, EC 4.4.1.1, 4.4.1.13). Catalysed by kynurenine---oxoglutarate transaminase / cysteine-S-conjugate beta-lyase / glutamine---phenylpyruvate transaminase: Kyat; cystathionine gamma-lyase: Cth.
* L-Cystine <=> Thiocysteine. L-Cystine + H2O <=> Pyruvate + Ammonia + Thiocysteine (R02408, EC 4.4.1.1, 4.4.1.13). Catalysed by kynurenine---oxoglutarate transaminase / cysteine-S-conjugate beta-lyase / glutamine---phenylpyruvate transaminase: Kyat; cystathionine gamma-lyase: Cth.
* L-Cysteate <=> 3-Sulfopyruvate. L-Cysteate + 2-Oxoglutarate <=> 3-Sulfopyruvate + L-Glutamate (R02433, EC 2.6.1.1). Catalysed by aspartate aminotransferase, cytoplasmic: 108158797, 108162238; aspartate aminotransferase, mitochondrial: Got2.
* 3-Sulfinylpyruvate <=> 3-Sulfino-L-alanine. 3-Sulfino-L-alanine + 2-Oxoglutarate <=> 3-Sulfinylpyruvate + L-Glutamate (R02619, EC 2.6.1.1). Catalysed by aspartate aminotransferase, cytoplasmic: 108158797, 108162238; aspartate aminotransferase, mitochondrial: Got2.
* 3-Sulfino-L-alanine <=> L-Cysteine. L-Cysteine + Oxygen <=> 3-Sulfino-L-alanine (R00893, EC 1.13.11.20). Catalysed by cysteine dioxygenase: 117185769.
* L-Cysteine + [Enzyme]-cysteine <=> [Enzyme]-S-sulfanylcysteine. [Enzyme]-cysteine + L-Cysteine <=> [Enzyme]-S-sulfanylcysteine + L-Alanine (R07460, EC 2.8.1.7). Catalysed by cysteine desulfurase: Nfs1 (108162723).
* 3-Sulfino-L-alanine <=> Hypotaurine. 3-Sulfino-L-alanine <=> Hypotaurine + CO2 (R02466, EC 4.1.1.15, 4.1.1.29). Catalysed by glutamate decarboxylase: Gad1; sulfinoalanine decarboxylase / aspartate 1-decarboxylase: 108151623, black.
* Taurine <=> L-Cysteate. L-Cysteate <=> Taurine + CO2 (R01682, EC 4.1.1.15, 4.1.1.29). Catalysed by glutamate decarboxylase: Gad1; sulfinoalanine decarboxylase / aspartate 1-decarboxylase: 108151623, black.
* Mercaptopyruvate <=> L-Cysteine. L-Cysteine + 2-Oxoglutarate <=> Mercaptopyruvate + Glutamate (R00896, EC 2.6.1.1). Catalysed by aspartate aminotransferase, cytoplasmic: 108158797, 108162238; aspartate aminotransferase, mitochondrial: Got2.
* Phosphoenolpyruvate <=> Pyruvate. Nucleoside triphosphate + Pyruvate <=> NDP + Phosphoenolpyruvate (R02320, EC 2.7.1.40). Catalysed by pyruvate kinase: 108151870, 108152904, 108155199, 108155200, 108163546.
* 2-Oxoglutarate <=> Succinyl-CoA. 2-Oxoglutarate + CoA + NAD+ <=> Succinyl-CoA + CO2 + NADH + H+ (R08549, EC 1.2.1.105). Catalysed by 2-oxoglutarate dehydrogenase E1 component: 108151762, Nc73EF; dihydrolipoyl dehydrogenase: 108151259; 2-oxoglutarate dehydrogenase E2 component (dihydrolipoamide succinyltransferase): 108154964.
* D-Glutamate <=> D-Glutamine. D-Glutamine + H2O <=> D-Glutamate + Ammonia (R01579, EC 3.5.1.2). Catalysed by glutaminase: 108159167.
* 2-Methylpropanoyl-CoA <=> 2-Methylprop-2-enoyl-CoA. 2-Methylpropanoyl-CoA + Acceptor <=> 2-Methylprop-2-enoyl-CoA + Reduced acceptor (R02661, EC 1.3.8.1, 1.3.8.5, 1.3.8.7). Catalysed by butyryl-CoA dehydrogenase: Arc42, 108157787; acyl-CoA dehydrogenase: Mcad; short-chain 2-methylacyl-CoA dehydrogenase: 108153425.
* 2-Methylprop-2-enoyl-CoA <=> (S)-3-Hydroxyisobutyryl-CoA. 2-Methylprop-2-enoyl-CoA + H2O <=> (S)-3-Hydroxyisobutyryl-CoA (R04224, EC 4.2.1.17). Catalysed by enoyl-CoA hydratase: Echs1, 117193972; enoyl-CoA hydratase / long-chain 3-hydroxyacyl-CoA dehydrogenase: Mtpalpha.
* (S)-3-Hydroxyisobutyryl-CoA <=> (S)-3-Hydroxyisobutyrate. (S)-3-Hydroxyisobutyryl-CoA + H2O <=> CoA + (S)-3-Hydroxyisobutyrate (R05064, EC 3.1.2.4). Catalysed by 3-hydroxyisobutyryl-CoA hydrolase: Hibch.
* (S)-3-Hydroxyisobutyrate <=> (S)-Methylmalonate semialdehyde. (S)-3-Hydroxyisobutyrate + NAD+ <=> (S)-Methylmalonate semialdehyde + NADH + H+ (R05066, EC 1.1.1.31). Catalysed by 3-hydroxyisobutyrate/3-hydroxypropionate dehydrogenase: 108160705, 117191284.
* (S)-Methylmalonate semialdehyde <=> Propanoyl-CoA. (S)-Methylmalonate semialdehyde + CoA + NAD+ <=> Propanoyl-CoA + CO2 + NADH + H+ (R00935, EC 1.2.1.27). Catalysed by malonate-semialdehyde dehydrogenase (acetylating) / methylmalonate-semialdehyde dehydrogenase: 108163680.
* (S)-Methylmalonate semialdehyde <=> Methylmalonate. (S)-Methylmalonate semialdehyde + NAD+ + H2O <=> Methylmalonate + NADH + H+ (R03869, EC 1.2.1.3). Catalysed by aldehyde dehydrogenase (NAD+): 108156052, 108163578, 108163579; aldehyde dehydrogenase family 7 member A1: Aldh7A1.
* (S)-Methylmalonate semialdehyde <=> L-3-Aminoisobutanoate. L-3-Aminoisobutanoate + 2-Oxoglutarate <=> (S)-Methylmalonate semialdehyde + L-Glutamate (R04188, EC 2.6.1.22). Catalysed by 4-aminobutyrate aminotransferase / (S)-3-amino-2-methylpropionate transaminase: Gabat.
* 2-Methylpropanoyl-CoA <=> [Dihydrolipoyllysine-residue (2-methylpropanoyl)transferase] S-(2-methylpropanoyl)dihydrolipoyllysine. 2-Methylpropanoyl-CoA + Enzyme N6-(dihydrolipoyl)lysine <=> CoA + [Dihydrolipoyllysine-residue (2-methylpropanoyl)transferase] S-(2-methylpropanoyl)dihydrolipoyllysine (R02662, EC 2.3.1.168). Catalysed by 2-oxoisovalerate dehydrogenase E2 component (dihydrolipoyl transacylase): Dbct, 117186630.
* (9Z,12Z,15Z)-Octadecatrienoic acid <=> Phosphatidylcholine. Phosphatidylcholine + H2O <=> 1-Acyl-sn-glycero-3-phosphocholine + (9Z,12Z,15Z)-Octadecatrienoic acid (R07859, EC 3.1.1.4). Catalysed by secretory phospholipase A2: GXIVsPLA2 (108153477), 108155273, 108159636, 108159637, GIIIspla2 (108164804), 108164911, 117189549, 117189550; calcium-independent phospholipase A2: iPLA2-VIA (108152862).
* Phosphatidylcholine <=> Phosphatidate. Phosphatidylcholine + H2O <=> Phosphatidate + Choline (R01310, EC 3.1.4.4). Catalysed by phospholipase D1/2: Pld (108160545), 117193208; phospholipase D3/4: Pld3 (108162667), 108162752.
* Phosphatidylcholine <=> Phosphatidylserine. Phosphatidylcholine + L-Serine <=> Phosphatidylserine + Choline (R07377). Catalysed by phosphatidylserine synthase 1: l(3)77CDf (108151521).
* Phenylpyruvate <=> 2-Hydroxyphenylacetate. Phenylpyruvate + Oxygen <=> 2-Hydroxyphenylacetate + CO2 (R01372, EC 1.13.11.27). Catalysed by 4-hydroxyphenylpyruvate dioxygenase: 108151788.
* 3-Fumarylpyruvate <=> Fumarate + Pyruvate. 3-Fumarylpyruvate + H2O <=> Fumarate + Pyruvate (R01085, EC 3.7.1.5). Catalysed by acylpyruvate hydrolase: 108156605.
* L-Phenylalanine <=> Phenethylamine. L-Phenylalanine <=> Phenethylamine + CO2 (R00699, EC 4.1.1.28). Catalysed by aromatic-L-amino-acid/L-tryptophan decarboxylase: 108163291.
* L-Phenylalanine <=> L-Tyrosine. Tetrahydrobiopterin + L-Phenylalanine + Oxygen <=> Dihydrobiopterin + L-Tyrosine + H2O (R01795, EC 1.14.16.1). Catalysed by phenylalanine-4-hydroxylase: 108153240.
* L-Tyrosine + 3,4-Dihydroxy-L-phenylalanine <=> Dopaquinone. 3,4-Dihydroxy-L-phenylalanine + L-Tyrosine + Oxygen <=> Dopaquinone + 3,4-Dihydroxy-L-phenylalanine + H2O (R02078, EC 1.14.18.1). Catalysed by tyrosinase: 108160481, 108160538.
* Caffeate <=> Caffeoyl-CoA. ATP + Caffeate + CoA <=> AMP + Diphosphate + Caffeoyl-CoA (R01943, EC 6.2.1.12). Catalysed by 4-coumarate--CoA ligase: 108156369, 108157419, 108157739, 108157842, pdgy.
* Ferulate <=> Feruloyl-CoA. ATP + Ferulate + CoA <=> AMP + Diphosphate + Feruloyl-CoA (R02194, EC 6.2.1.12). Catalysed by 4-coumarate--CoA ligase: 108156369, 108157419, 108157739, 108157842, pdgy.
* Sinapate <=> Sinapoyl-CoA. ATP + Sinapate + CoA <=> AMP + Diphosphate + Sinapoyl-CoA (R02221, EC 6.2.1.12). Catalysed by 4-coumarate--CoA ligase: 108156369, 108157419, 108157739, 108157842, pdgy.
* 5-Hydroxyferulic acid <=> 5-Hydroxyferuloyl-CoA. 5-Hydroxyferulic acid + CoA + ATP <=> 5-Hydroxyferuloyl-CoA + AMP + Diphosphate (R06583, EC 6.2.1.12). Catalysed by 4-coumarate--CoA ligase: 108156369, 108157419, 108157739, 108157842, pdgy.
* 4-Coumaryl alcohol <=> p-Hydroxyphenyl lignin (R04007, EC 1.11.1.7). Catalysed by peroxidase: 108159241; peroxiredoxin 6: Prx6a (108162863).
* Coniferyl alcohol <=> Guaiacyl lignin (R02596, EC 1.11.1.7). Catalysed by peroxidase: 108159241; peroxiredoxin 6: Prx6a.
* Sinapyl alcohol <=> Syringyl lignin (R03919, EC 1.11.1.7). Catalysed by peroxidase: 108159241; peroxiredoxin 6: Prx6a.
* 2,3-Bisphospho-D-glycerate <=> 2-Phospho-D-glycerate. 2,3-Bisphospho-D-glycerate + H2O <=> 2-Phospho-D-glycerate + Orthophosphate (R09532, EC 3.1.3.80). Catalysed by multiple inositol-polyphosphate phosphatase / 2,3-bisphosphoglycerate 3-phosphatase: Mipp1 (108151665), Mipp2 (108158639).
* D-Ribulose 5-phosphate <=> D-Ribulose. ATP + D-Ribulose <=> ADP + D-Ribulose 5-phosphate (R01526, EC 2.7.1.47). Catalysed by D-ribulokinase: 108152776.
* GMP <=> GDP. GDP + H2O <=> GMP + Orthophosphate (R00328, EC 3.6.1.6). Catalysed by ectonucleoside triphosphate diphosphohydrolase 5/6: NTPase (108163588); soluble calcium-activated nucleotidase 1: 108155497.
* Guanosine 3'-diphosphate 5'-triphosphate <=> Guanosine 3',5'-bis(diphosphate). Guanosine 3'-diphosphate 5'-triphosphate + H2O <=> Guanosine 3',5'-bis(diphosphate) + Orthophosphate (R03409, EC 3.6.1.11). Catalysed by exopolyphosphatase: pn (108155198), 108164786.
* Guanosine 3',5'-bis(diphosphate) <=> GDP. Guanosine 3',5'-bis(diphosphate) + H2O <=> GDP + Diphosphate (R00336, EC 3.1.7.2). Catalysed by guanosine-3',5'-bis(diphosphate) 3'-pyrophosphohydrolase: Mesh1 (108156782).
* GDP <=> GTP. GTP + Pyruvate <=> GDP + Phosphoenolpyruvate (R00430, EC 2.7.1.40). Catalysed by pyruvate kinase: 108151870, 108152904, 108155199, 108155200, 108163546.
* GTP <=> 3',5'-Cyclic GMP. GTP <=> 3',5'-Cyclic GMP + Diphosphate (R00434, EC 4.6.1.1, 4.6.1.2). Catalysed by adenylate cyclase: 108151558, ACXD (108152445), 108163938, 108163946; guanylate cyclase, other: 108152023, Gyc89Da (108154123), 108154125, Gyc88E (108154312), Gyc32E (108161632); adenylate cyclase 1: rut (108161375); adenylate cyclase 2: Adcy2 (108152507); adenylate cyclase 3: Ac3 (108163161); adenylate cyclase 8: Adcy8 (108152936); adenylate cyclase 9: Ac13E (108162824); guanylate cyclase soluble subunit alpha: Gycalpha99B (108157189); guanylate cyclase soluble subunit beta: Gycbeta100B (108154621); guanylate cyclase 2F: 108157621; atrial natriuretic peptide receptor 1: 108157155, 108158368.
* 3',5'-Cyclic GMP <=> GMP. 3',5'-Cyclic GMP + H2O <=> GMP (R01234, EC 3.1.4.17, 3.1.4.35). Catalysed by dual 3',5'-cyclic-AMP and -GMP phosphodiesterase 11: Pde11 (108162915); calcium/calmodulin-dependent 3',5'-cyclic nucleotide phosphodiesterase: Pde1c (108162501); retinal rod rhodopsin-sensitive cGMP 3',5'-cyclic phosphodiesterase subunit delta: PrBP (108163857); high affinity cGMP-specific 3',5'-cyclic phosphodiesterase 9: 108152344; cGMP-specific 3',5'-cyclic phosphodiesterase, invertebrate: 108157015.
* Xanthosine 5'-phosphate <=> Xanthosine. Xanthosine 5'-phosphate + H2O <=> Xanthosine + Orthophosphate (R02719, EC 3.1.3.5). Catalysed by 5'-nucleotidase: 108158130, Nt5b; 5'-nucleotidase: 108160265, 108160266, 108160268, 108164185, 117187705, 117195103.
* Xanthosine <=> Xanthine. Xanthosine + Orthophosphate <=> Xanthine + alpha-D-Ribose 1-phosphate (R02297, EC 2.4.2.1). Catalysed by purine-nucleoside phosphorylase: 108153046, 108160231, 117187830.
* 1,7-Dimethylxanthine <=> 1,7-Dimethyluric acid. 1,7-Dimethylxanthine + Oxygen + H2O <=> 1,7-Dimethyluric acid + Hydrogen peroxide (R07977, EC 1.17.3.2). Catalysed by xanthine dehydrogenase/oxidase: AOX3, ry, 108156882, 108156883, AOX2, AOX4, 108160859.
* dGTP <=> dGMP. dGTP + H2O <=> dGMP + Diphosphate (R01855, EC 3.6.1.-). Catalysed by XTP/dITP diphosphohydrolase: 108161967.
* Deoxyguanosine <=> dGMP. ATP + Deoxyguanosine <=> ADP + dGMP (R01967, EC 2.7.1.145). Catalysed by deoxynucleoside kinase: 108156402.
* Deoxyguanosine <=> dGMP. dGMP + H2O <=> Deoxyguanosine + Orthophosphate (R01968, EC 3.1.3.5, 3.1.3.89). Catalysed by 5'-nucleotidase: 108158130, Nt5b; 5'-deoxynucleotidase: 108162341; 5'-nucleotidase: 108160265, 108160266, 108160268, 108164185, 117187705, 117195103.
* Deoxyguanosine <=> Guanine. Deoxyguanosine + Orthophosphate <=> Guanine + 2-Deoxy-D-ribose 1-phosphate (R01969, EC 2.4.2.1). Catalysed by purine-nucleoside phosphorylase: 108153046, 108160231, 117187830.
* Dihydrofolate <=> Folate. Dihydrofolate + NAD+ <=> Folate + NADH + H+ (R02235, EC 1.5.1.3). Catalysed by dihydrofolate reductase: Dhfr.
* Folate <=> Tetrahydrofolate. Tetrahydrofolate + 2 NAD+ <=> Folate + 2 NADH + 2 H+ (R00937, EC 1.5.1.3). Catalysed by dihydrofolate reductase: Dhfr.
* Tetrahydrofolate <=> 10-Formyltetrahydrofolate. 10-Formyltetrahydrofolate + NADP+ + H2O <=> Tetrahydrofolate + CO2 + NADPH + H+ (R00941, EC 1.5.1.6). Catalysed by formyltetrahydrofolate dehydrogenase: 108163121.
* Folinic acid <=> 5,10-Methenyltetrahydrofolate. ATP + Folinic acid + H+ <=> ADP + Orthophosphate + 5,10-Methenyltetrahydrofolate (R02301, EC 6.3.3.2). Catalysed by 5-formyltetrahydrofolate cyclo-ligase: Mthfs (108159133), 117189981.
* Tetrahydrofolate <=> 10-Formyltetrahydrofolate. L-Methionyl-tRNA + 10-Formyltetrahydrofolate <=> Tetrahydrofolate + N-Formylmethionyl-tRNA (R03940, EC 2.1.2.9). Catalysed by methionyl-tRNA formyltransferase: 108156744.
* Tetrahydrofolate <=> 5,10-Methenyltetrahydrofolate. 5'-Phosphoribosylglycinamide + 5,10-Methenyltetrahydrofolate + H2O <=> 5'-Phosphoribosyl-N-formylglycinamide + Tetrahydrofolate (R04326, EC 2.1.2.2). Catalysed by phosphoribosylamine--glycine ligase / phosphoribosylglycinamide formyltransferase / phosphoribosylformylglycinamidine cyclo-ligase: Gart.
* Folate <=> Tetrahydrofolate. Tetrahydrofolate + 2 NADP+ <=> Folate + 2 NADPH + 2 H+ (R00940, EC 1.5.1.3). Catalysed by dihydrofolate reductase: Dhfr.
* Dihydrofolate <=> Folate. Dihydrofolate + NADP+ <=> Folate + NADPH + H+ (R02236, EC 1.5.1.3). Catalysed by dihydrofolate reductase: Dhfr.
* Methanethiol <=> Hydrogen sulfide. Methanethiol + Oxygen + H2O <=> Hydrogen sulfide + Formaldehyde + Hydrogen peroxide (R01851, EC 1.8.3.4). Catalysed by methanethiol oxidase: 108157580.
